Phosphatidylethanolamine Biosynthesis PE(18:1(9Z)/14:0) (SMP0166848, PW168517)

Organism: Rattus norvegicus
Category: Metabolite Pathway / Metabolic
Propagated by homology from SMP0015258

Summary
Phosphatidylethanolamines (PE) are a class of phospholipids that incorporate a phosphoric acid headgroup into a diacylglycerol backbone. They are the second most abundant phospholipid in eukaryotic cell membranes, and contrary to phosphatidylcholine, it is concentrated with phosphatidylserine in the cell membrane's inner leaflet. In Homo sapiens, there exist two phosphatidylethanolamine biosynthesis pathways. In the visualization, all enzymes that are dark green in colour are membrane-localized. The first pathway synthesizes phosphatidylethanolamine from ethanolamine via the Kennedy pathway. First, the cytosol-localized enzyme choline/ethanolamine kinase catalyzes the conversion of choline into phosphocholine. Second, choline-phosphate cytidylyltransferase, localized to the endoplasmic reticulum membrane, catalyzes the conversion of phosphocholine to CDP-choline. Last, choline/ethanolaminephosphotransferase catalyzes phosphatidylcholine biosynthesis from CDP-choline. It requires either magnesium or manganese ions as cofactors. Phosphatidylethanolamine is also synthesized from phosphatidylserine at the mitochondrial inner membrane by phosphatidylserine decarboxylase. Phosphatidylserine, itself, is synthesized using a base-exchange reaction with phosphatidylcholine. This reaction is catalyzed by phosphatidylserine synthase which is located in the endoplasmic reticulum membrane.

Proteins
Choline/ethanolamine kinase; Choline-phosphate cytidylyltransferase B; PhosphatidylSerine SYnthase; Choline/EthanolaminePhosphoTransferase

Genes in the diagram
Etnk2, Pcyt1b, Ptdss1, Pisd, Selenoi

Metabolites
Adenosine diphosphate; Adenosine triphosphate; Carbon dioxide; CDP-ethanolamine; Choline; Cytidine monophosphate; Cytidine triphosphate; DG(18:1(9Z)/14:0/0:0); Ethanolamine; Hydrogen Ion; L-Serine; O-Phosphoethanolamine; PC(18:1(9Z)/14:0); PE(18:1(9Z)/14:0); Phosphatidylcholine; PS(18:1(9Z)/14:0); Pyrophosphate

Reactions among these elements
1. Ethanolamine + Adenosine triphosphate => O-Phosphoethanolamine + Adenosine diphosphate + Hydrogen Ion; catalyst: Choline/ethanolamine kinase (Chka)
2. CDP-ethanolamine + DG(18:1(9Z)/14:0/0:0) => Cytidine monophosphate + PE(18:1(9Z)/14:0); catalyst: Choline/ethanolaminephosphotransferase
3. PC(18:1(9Z)/14:0) + L-Serine => Choline + PS(18:1(9Z)/14:0); catalyst: Phosphatidylserine synthase
4. PS(18:1(9Z)/14:0) + Hydrogen Ion => PE(18:1(9Z)/14:0) + Carbon dioxide; catalyst: phosphatidylserine decarboxylase, Phosphatidylserine decarboxylase

References
PMID 15057822, PMID 15632090, PMID 22673903